Propanoate metabolism in Loigolactobacillus coryniformis
Subsystem of Lactobacillus_coryniformis_subsp_coryniformis_CECT_5711 (opencobra/cobratoolbox), a genome-scale metabolic model of Loigolactobacillus coryniformis. It holds 10 reactions and 19 genes.

reaction | equation | compartment | EC | gene rule | PMID
12PPDSDH: S Propane 1 2 diol dehydratase | (S)-propane-1,2-diol → Water + Propanal | cytosol | - | g.25201.CDS.805 or g.25201.CDS.610 or g.25201.CDS.639 | -
2HBO: 2-Hydroxybutyrate:NAD+ oxidoreductase | 2-Hydroxybutyrate + Nicotinamide adenine dinucleotide ⇌ proton + 2-Oxobutanoate + Nicotinamide adenine dinucleotide - reduced | cytosol | 1.1.1.27 | g.25201.CDS.2286 or g.25201.CDS.2593 or g.25201.CDS.2237 or g.25201.CDS.2346 | -
OBTFL: 2-Oxobutanoate formate lyase | 2-Oxobutanoate + Coenzyme A → Formate + Propanoyl-CoA | cytosol | 2.3.1, 2.3.1.54 | g.25201.CDS.1826 or g.25201.CDS.428 | -
PTA2: Phosphate acetyltransferase | hydrogenphosphate + Propanoyl-CoA → Coenzyme A + Propanoyl phosphate | cytosol | 2.3.1.222, 2.3.1.8 | g.25201.CDS.862 | -
PPAKr: Propionate kinase | ADP + Propanoyl phosphate ⇌ ATP + propionate | cytosol | 2.7.2.15 | g.25201.CDS.676 or g.25201.CDS.2268 or g.25201.CDS.1855 or g.25201.CDS.6 | -
PYRCT: S 2 Methyl 3 oxopropanoyl CoA pyruvate carboxyltransferase | pyruvate + (S)-methylmalonyl-CoA(5-) ⇌ Oxaloacetate + Propanoyl-CoA | cytosol | - | g.25201.CDS.1119 | -
MALCOAPYRCT: Malonyl CoA pyruvate carboxytransferase | Malonyl-CoA + pyruvate ⇌ Acetyl-CoA + Oxaloacetate | cytosol | - | g.25201.CDS.1119 | -
AACOAT: Acetoacetyl-CoA:acetate CoA-transferase | Coenzyme A + ATP + acetoacetate → Acetoacetyl-CoA + AMP + Diphosphate | cytosol | 6.2.1.16 | unknown gene and (g.25201.CDS.1216 or g.25201.CDS.2610) | -
MMCOAH: (S)-Methylmalonyl-CoA hydrolase | Water + (S)-methylmalonyl-CoA(5-) → proton + Coenzyme A + Methylmalonate | cytosol | - | g.25201.CDS.1698 | -
MMSAD5: 3-Oxopropanoate:NADP+ oxidoreductase (decarboxylating, CoA-acetylating) | Nicotinamide adenine dinucleotide phosphate + Coenzyme A + 3-oxopropanoate ⇌ proton + Nicotinamide adenine dinucleotide phosphate - reduced + Malonyl-CoA | cytosol | - | g.25201.CDS.2193 | -

Genes: g.25201.CDS.805, g.25201.CDS.610, g.25201.CDS.639, g.25201.CDS.2286, g.25201.CDS.2593, g.25201.CDS.2237, g.25201.CDS.2346, g.25201.CDS.1216, g.25201.CDS.2610, g.25201.CDS.1119, g.25201.CDS.1698, g.25201.CDS.2193, g.25201.CDS.1826, g.25201.CDS.428, g.25201.CDS.676, g.25201.CDS.2268, g.25201.CDS.1855, g.25201.CDS.6, g.25201.CDS.862